One subsystem of AGORA 1.03 Providencia rettgeri DSM 1131, a genome-scale metabolic model of Providencia rettgeri DSM 1131: 10 reactions and 12 genes.

reaction | equation | compartment | EC | gene rule | PMID
6-Amino-2-oxohexanoate cyclation | 6-amino-2-oxohexanoic acid <-> 1-piperideine-2-carboxylate + H2O | cytosol | - | - | -
N-acetyl-L,L-diaminopimelate deacetylase | H2O + N6-Acetyl-LL-2,6-diaminoheptanedioate <-> LL-2,6-Diaminoheptanedioate + acetate | cytosol | 3.5.1.47 | 521000.6.peg.440 | -
diaminopimelate epimerase | LL-2,6-Diaminoheptanedioate <-> meso-2,6-Diaminoheptanedioate | cytosol | 5.1.1.7 | 521000.6.peg.239 | -
diaminopimelate decarboxylase | meso-2,6-Diaminoheptanedioate + H+ -> CO2 + L-lysinium(1+) | cytosol | 4.1.1.20 | 521000.6.peg.3334 | -
dihydrodipicolinate synthase | L-Aspartate 4-semialdehyde + pyruvate -> 2,3-Dihydrodipicolinate + 2 H2O + H+ | cytosol | - | 521000.6.peg.1046 or 521000.6.peg.1960 or 521000.6.peg.2036 or 521000.6.peg.2753 or 521000.6.peg.52 | -
dihydrodipicolinate reductase (NADPH) | 2,3-Dihydrodipicolinate + H+ + NADPH -> NADP+ + 2,3,4,5-Tetrahydrodipicolinate | cytosol | 1.3.1.26 | 521000.6.peg.4205 | -
tetrahydrodipicolinate succinylase | H2O + Succinyl-CoA + 2,3,4,5-Tetrahydrodipicolinate -> CoA + N-Succinyl-2-L-amino-6-oxoheptanedioate | cytosol | 2.3.1.117 | 521000.6.peg.3707 | -
succinyldiaminopimelate transaminase | 2-Oxoglutarate + N-Succinyl-LL-2,6-diaminoheptanedioate <-> L-glutamate(1-) + N-Succinyl-2-L-amino-6-oxoheptanedioate | cytosol | 2.6.1.17 | 521000.6.peg.1253 | -
L-2-Amino-6-oxopimelate conversion to 2,3,4,5-Tetrahydrodipicolinate (spontaneous) | L-2-Amino-6-oxopimelate -> H2O + H+ + 2,3,4,5-Tetrahydrodipicolinate | cytosol | - | - | -
succinyl-diaminopimelate desuccinylase | H2O + N-Succinyl-LL-2,6-diaminoheptanedioate -> LL-2,6-Diaminoheptanedioate + Succinate | cytosol | 3.5.1.18 | 521000.6.peg.2022 | -

Subsystem: Lysine metabolism